One subsystem of Model Exported from COBRA Toolbox (emilpaulitz/PCM), a genome-scale metabolic model of Arabidopsis thaliana: 9 reactions and 15 genes.

reaction | equation | compartment | EC | gene rule | PMID
2-(Nomega-L-arginino)succinate arginine-lyase (fumarate-forming) | N-(L-Arginino)succinate <=> L-Arginine + 2 H+, proton + Fumarate | chloroplast | 4.3.2.1 | - | -
N2-Acetyl-L-ornithine:2-oxoglutarate aminotransferase | alpha-Ketoglutarate, 2-Oxoglutarate + H+, proton + N-Acetylornithine <=> Glutamate + N-Acetyl-L-glutamate 5-semialdehyde | chloroplast | 2.6.1.11 | LOC116267454 | -
Gln synthetase | Adenosine 5-triphosphate + Ammonia + Glutamate => Adenosine 5-diphosphate + Orthophosphate + Glutamine + H+, proton | chloroplast | 6.3.1.2 | LOC116260274 or lcl_NC_045139.1_prot_XP_031475957.1_2059 or lcl_NC_045139.1_prot_XP_031476561.1_3231 or lcl_NC_045145.1_prot_XP_031492286.1_1432 or lcl_NC_045146.1_prot_XP_031494436.1_945 | -
ATP:N-acetyl-L-glutamate 5-phosphotransferase | Adenosine 5-triphosphate + H+, proton + N-Acetyl-L-glutamate <=> Adenosine 5-diphosphate + N-Acetyl-L-glutamate 5-phosphate | chloroplast | 2.7.2.8 | LOC116253433 | -
N-acetyl-L-glutamate-5-semialdehyde:NADP+ 5-oxidoreductase (phosphrylating) | NADP+ + Orthophosphate + H+, proton + N-Acetyl-L-glutamate 5-semialdehyde <=> NADPH + N-Acetyl-L-glutamate 5-phosphate | chloroplast | 1.2.1.38 | LOC116253705 | -
CBP synthase | H2O, water + 2 Adenosine 5-triphosphate + Glutamine + Bicarbonate => 2 Adenosine 5-diphosphate + Orthophosphate + Glutamate + 2 H+, proton + Carbamoyl phosphate | chloroplast | 6.3.5.5 | lcl_NC_045142.1_prot_XP_031485292.1_871 and CARA [At3g27740] | -
acetyl-CoA:L-glutamate N-acetyltransferase | [FA0705] CoA 2:0 [Acetyl coenzyme A] + Glutamate + H+, proton <=> CoA + N-Acetyl-L-glutamate | chloroplast | 2.3.1.1 | AT2G37500 [At2g37500] or NAGS2 [At4g37670] or NAGS1 [At2g22910] | -
Carbamoyl-phosphate:L-ornithine carbamoyltransferase | L-Ornithine + Carbamoyl phosphate <=> Orthophosphate + L-Citrulline | chloroplast | 2.1.3.3 | - | -
L-Citrulline:L-aspartate ligase (AMP-forming) | Adenosine 5-triphosphate + Aspartate + L-Citrulline => Diphosphate, Pyrophosphate + Adenosine 5-monophosphate + N-(L-Arginino)succinate | chloroplast | 6.3.4.5 | LOC116250747 or lcl_NC_045140.1_prot_XP_031480524.1_170 | -

Genes: LOC116250747, lcl_NC_045140.1_prot_XP_031480524.1_170, LOC116267454, LOC116253433, LOC116253705, lcl_NC_045142.1_prot_XP_031485292.1_871, CARA, LOC116260274, lcl_NC_045139.1_prot_XP_031475957.1_2059, lcl_NC_045139.1_prot_XP_031476561.1_3231, lcl_NC_045145.1_prot_XP_031492286.1_1432, lcl_NC_045146.1_prot_XP_031494436.1_945, AT2G37500, NAGS2, NAGS1

Subsystem: MetaCyc:L-arginine biosynthesis II (acetyl cycle)